A KEGG organism pathway
Organism: Yersinia pestis Antiqua (biovar Antiqua) (Prokaryotes > Bacteria > Enterobacteria > Yersinia)
Genes are placed on KEGG's reference pathway by orthology. The organism may not use every step.

Reaction sequence 1:
Step 1: Pyruvate + Thiamin diphosphate => 2-(alpha-Hydroxyethyl)thiamine diphosphate. Pyruvate + Thiamin diphosphate <=> 2-(alpha-Hydroxyethyl)thiamine diphosphate + CO2 (R00014, EC 1.2.4.1). Catalysed by pyruvate dehydrogenase E1 component: YPA_2921.
Step 2: 2-(alpha-Hydroxyethyl)thiamine diphosphate + Enzyme N6-(lipoyl)lysine <=> [Dihydrolipoyllysine-residue acetyltransferase] S-acetyldihydrolipoyllysine + Thiamin diphosphate (R03270, EC 1.2.4.1). Catalysed by pyruvate dehydrogenase E1 component: YPA_2921.
Step 3: [Dihydrolipoyllysine-residue acetyltransferase] S-acetyldihydrolipoyllysine <=> Acetyl-CoA + Enzyme N6-(dihydrolipoyl)lysine. Acetyl-CoA + Enzyme N6-(dihydrolipoyl)lysine <=> CoA + [Dihydrolipoyllysine-residue acetyltransferase] S-acetyldihydrolipoyllysine (R02569, EC 2.3.1.12). Catalysed by pyruvate dehydrogenase E2 component (dihydrolipoyllysine-residue acetyltransferase): YPA_2920.
  Alternative to steps 1-3: Pyruvate => Acetyl-CoA. Pyruvate + CoA + NAD+ <=> Acetyl-CoA + CO2 + NADH + H+ (R00209, EC 1.2.1.104). Catalysed by pyruvate dehydrogenase E1 component: YPA_2921; dihydrolipoyl dehydrogenase: YPA_0105, YPA_2919; pyruvate dehydrogenase E2 component (dihydrolipoyllysine-residue acetyltransferase): YPA_2920. Alternatively: 2 Reduced ferredoxin + Acetyl-CoA + CO2 + 2 H+ <=> 2 Oxidized ferredoxin + Pyruvate + CoA (R01196, EC 1.2.7.1). Catalysed by pyruvate-ferredoxin/flavodoxin oxidoreductase: YPA_1683. Alternatively: Pyruvate + CoA + Oxidized flavodoxin <=> Acetyl-CoA + CO2 + Reduced flavodoxin (R10866, EC 1.2.8.1). Catalysed by pyruvate-ferredoxin/flavodoxin oxidoreductase: YPA_1683.
Step 4: Enzyme N6-(dihydrolipoyl)lysine <=> Enzyme N6-(lipoyl)lysine. Enzyme N6-(dihydrolipoyl)lysine + NAD+ <=> Enzyme N6-(lipoyl)lysine + NADH + H+ (R07618, EC 1.8.1.4). Catalysed by dihydrolipoyl dehydrogenase: YPA_0105, YPA_2919.

Reaction sequence 2:
Step 1: Acetyl-CoA <=> Acetyl phosphate. Acetyl-CoA + Orthophosphate <=> CoA + Acetyl phosphate (R00230, EC 2.3.1.8). Catalysed by phosphate acetyltransferase: YPA_2056.
Step 2: Acetyl phosphate <=> Acetate. ATP + Acetate <=> ADP + Acetyl phosphate (R00315, EC 2.7.2.1). Catalysed by acetate kinase: YPA_2055.

Reaction sequence 3:
Step 1: Phosphoenolpyruvate + CO2 => Oxaloacetate. Orthophosphate + Oxaloacetate <=> H2O + Phosphoenolpyruvate + CO2 (R00345, EC 4.1.1.31). Catalysed by phosphoenolpyruvate carboxylase: YPA_0095.
Step 2: Oxaloacetate <=> (S)-Malate. (S)-Malate + NAD+ <=> Oxaloacetate + NADH + H+ (R00342, EC 1.1.1.37). Catalysed by malate dehydrogenase: YPA_0066.

Further reactions:
  (S)-Malate <=> Pyruvate + CO2. (S)-Malate + NADP+ <=> Pyruvate + CO2 + NADPH + H+ (R00216, EC 1.1.1.40). Catalysed by malate dehydrogenase (oxaloacetate-decarboxylating)(NADP+): YPA_2222.
  Pyruvate <=> Phosphoenolpyruvate. ATP + Pyruvate + H2O <=> AMP + Phosphoenolpyruvate + Orthophosphate (R00199, EC 2.7.9.2). Catalysed by pyruvate, water dikinase: YPA_1753.
  Phosphoenolpyruvate => Pyruvate. ATP + Pyruvate <=> ADP + Phosphoenolpyruvate (R00200, EC 2.7.1.40). Catalysed by pyruvate kinase: YPA_1447, YPA_1738.
  Acetyl phosphate => Acetate. Acetyl phosphate + H2O <=> Acetate + Orthophosphate (R00317, EC 3.6.1.7). Catalysed by acylphosphatase: YPA_0738.
  Acetyl-CoA + Formate <=> Pyruvate. Acetyl-CoA + Formate <=> CoA + Pyruvate (R00212, EC 2.3.1.54). Catalysed by formate C-acetyltransferase: YPA_0674.
  Acetate <=> Acetyl adenylate. ATP + Acetate <=> Diphosphate + Acetyl adenylate (R00316, EC 6.2.1.1). Catalysed by acetyl-CoA synthetase: YPA_4031.
  Acetyl adenylate <=> Acetyl-CoA. Acetyl adenylate + CoA <=> AMP + Acetyl-CoA (R00236, EC 6.2.1.1). Catalysed by acetyl-CoA synthetase: YPA_4031.
  Acetyl-CoA => (S)-Malate. (S)-Malate + CoA <=> Acetyl-CoA + H2O + Glyoxylate (R00472, EC 2.3.3.9). Catalysed by malate synthase: YPA_0017.
  (S)-Malate <=> Pyruvate. (S)-Malate + NAD+ <=> Pyruvate + CO2 + NADH + H+ (R00214, EC 1.1.1.38). Catalysed by malate dehydrogenase (oxaloacetate-decarboxylating): YPA_0806.
  Pyruvate => Acetate. Pyruvate + Ubiquinone + H2O <=> Acetate + Ubiquinol + CO2 (R03145, EC 1.2.5.1). Catalysed by pyruvate dehydrogenase (quinone): YPA_0647.
  Acetyl-CoA => Malonyl-CoA. ATP + Acetyl-CoA + HCO3- <=> ADP + Orthophosphate + Malonyl-CoA (R00742, EC 6.4.1.2). Catalysed by acetyl-CoA carboxylase, biotin carboxylase subunit: YPA_3671; acetyl-CoA carboxylase carboxyl transferase subunit alpha: YPA_0536; acetyl-CoA carboxylase carboxyl transferase subunit beta: YPA_2076; acetyl-CoA carboxylase biotin carboxyl carrier protein: YPA_3672.
  Acetyl-CoA => alpha-Isopropylmalate. alpha-Isopropylmalate + CoA <=> Acetyl-CoA + 3-Methyl-2-oxobutanoic acid + H2O (R01213, EC 2.3.3.13). Catalysed by 2-isopropylmalate synthase: YPA_3564.
  Pyruvate <=> (R)-Lactate. (R)-Lactate + Quinone <=> Pyruvate + Hydroquinone (R11591, EC 1.1.5.12). Catalysed by D-lactate dehydrogenase (quinone): YPA_0888.
  (R)-Lactate <=> Pyruvate. (R)-Lactate + NAD+ <=> Pyruvate + NADH + H+ (R00704, EC 1.1.1.28). Catalysed by D-lactate dehydrogenase (quinone): YPA_0888; D-lactate dehydrogenase: YPA_1678.
  Oxaloacetate <=> Phosphoenolpyruvate. ATP + Oxaloacetate <=> ADP + Phosphoenolpyruvate + CO2 (R00341, EC 4.1.1.49). Catalysed by phosphoenolpyruvate carboxykinase (ATP): YPA_3331.
  Phosphoenolpyruvate => Pyruvate. Nucleoside triphosphate + Pyruvate <=> NDP + Phosphoenolpyruvate (R02320, EC 2.7.1.40). Catalysed by pyruvate kinase: YPA_1447, YPA_1738.
  (S)-Malate <=> Fumarate. (S)-Malate <=> Fumarate + H2O (R01082, EC 4.2.1.2). Catalysed by fumarate hydratase, class I: YPA_2809; fumarate hydratase, class II: YPA_1624.
  Fumarate => Succinate. Quinone + Succinate <=> Hydroquinone + Fumarate (R02164, EC 1.3.5.1). Catalysed by succinate dehydrogenase flavoprotein subunit: YPA_3923; succinate dehydrogenase iron-sulfur subunit: YPA_3924; succinate dehydrogenase subunit C: YPA_3925; succinate dehydrogenase subunit D: YPA_3926.
  (S)-Lactate => Pyruvate. (S)-Lactate + 2 Ferricytochrome c <=> Pyruvate + 2 Ferrocytochrome c + 2 H+ (R00196, EC 1.1.2.3). Catalysed by L-lactate dehydrogenase (cytochrome): YPA_0864.
  Acetaldehyde <=> Acetyl-CoA. Acetaldehyde + CoA + NAD+ <=> Acetyl-CoA + NADH + H+ (R00228, EC 1.2.1.10). Catalysed by acetaldehyde dehydrogenase / alcohol dehydrogenase: YPA_1537.
  Ethanol <=> Acetaldehyde. Ethanol + NAD+ <=> Acetaldehyde + NADH + H+ (R00754, EC 1.1.1.1). Catalysed by S-(hydroxymethyl)glutathione dehydrogenase / alcohol dehydrogenase: YPA_0797; acetaldehyde dehydrogenase / alcohol dehydrogenase: YPA_1537.
  (R)-S-Lactoylglutathione => (R)-Lactate. (R)-S-Lactoylglutathione + H2O <=> Glutathione + (R)-Lactate (R01736, EC 3.1.2.6). Catalysed by hydroxyacylglutathione hydrolase: YPA_0557, YPA_0703.
  (R)-S-Lactoylglutathione <=> Methylglyoxal. (R)-S-Lactoylglutathione <=> Glutathione + Methylglyoxal (R02530, EC 4.4.1.5). Catalysed by lactoylglutathione lyase: YPA_1727.

Other genes on the map:
  YPA_3006: putative D-isomer specific 2-hydroxyacid dehydrogenase [K00090; EC 1.1.1.79, 1.1.1.81, 1.1.1.215]
  YPA_1464: putative fumarylacetoacetate hydrolase family protein [K29029; EC 5.3.2.2]

Compounds on the reference map, across all species:
Pyruvate; Acetyl-CoA; Acetate; Oxaloacetate; Succinate; Formate; Thiamin diphosphate; Phosphoenolpyruvate; Malonyl-CoA; Acetaldehyde; Fumarate; (S)-Malate; (S)-Lactate; Acetyl phosphate; (R)-Lactate; Acetoacetyl-CoA; (S)-Lactaldehyde; Ethanol; Methylglyoxal; (R)-Lactaldehyde; (R)-2-Hydroxybutane-1,2,4-tricarboxylate; (R)-2-Ethylmalate; alpha-Isopropylmalate; Acetylenedicarboxylate; (R)-S-Lactoylglutathione; 2-Hydroxyethylenedicarboxylate; 2-(alpha-Hydroxyethyl)thiamine diphosphate; Acetyl adenylate; 2-Propylmalate; Enzyme N6-(lipoyl)lysine; Enzyme N6-(dihydrolipoyl)lysine; [Dihydrolipoyllysine-residue acetyltransferase] S-acetyldihydrolipoyllysine

The pathway described above: Pyruvate metabolism - Yersinia pestis Antiqua (biovar Antiqua)
KEGG pathway ypa00620
Class: Metabolism > Carbohydrate metabolism

Modules complete in this genome:
  Phosphate acetyltransferase-acetate kinase pathway, acetyl-CoA => acetate (M00579)
  CAM (Crassulacean acid metabolism), dark (M00168)
  Pyruvate oxidation, pyruvate => acetyl-CoA (M00307)

Related pathways:
  Glycolysis / Gluconeogenesis; Citrate cycle (TCA cycle); Fatty acid biosynthesis; Alanine, aspartate and glutamate metabolism; Glycine, serine and threonine metabolism; Valine, leucine and isoleucine biosynthesis; Lysine biosynthesis; Glyoxylate and dicarboxylate metabolism; Propanoate metabolism; Butanoate metabolism; Nicotinate and nicotinamide metabolism
